# Cardiolipin Biosynthesis CL(18:1(9Z)/18:1(9Z)/18:2(9Z,12Z)/22:6(4Z,7Z,10Z,13Z,16Z,19Z)) (SMP0070952, PW071968)

Organism: Mus musculus
Category: Metabolic

## Description
Cardiolipin (CL) is an important component of the inner mitochondrial membrane where it constitutes about 20% of the total lipid composition. It is essential for the optimal function of numerous enzymes that are involved in mitochondrial energy metabolism (Wikipedia). Cardiolipin biosynthesis occurs mainly in the mitochondria, but there also exists an alternative synthesis route for CDP-diacylglycerol that takes place in the endoplasmic reticulum. This second route may supplement this pathway. All membrane-localized enzymes are coloured dark green in the image. First, dihydroxyacetone phosphate (or glycerone phosphate) from glycolysis is used by the cytosolic enzyme glycerol-3-phosphate dehydrogenase [NAD(+)] to synthesize sn-glycerol 3-phosphate. Second, the mitochondrial outer membrane enzyme glycerol-3-phosphate acyltransferase esterifies an acyl-group to the sn-1 position of sn-glycerol 3-phosphate to form 1-acyl-sn-glycerol 3-phosphate (lysophosphatidic acid or LPA). Third, the enzyme 1-acyl-sn-glycerol-3-phosphate acyltransferase converts LPA into phosphatidic acid (PA or 1,2-diacyl-sn-glycerol 3-phosphate) by esterifying an acyl-group to the sn-2 position of the glycerol backbone. PA is then transferred to the inner mitochondrial membrane to continue cardiolipin synthesis. Fourth, magnesium-dependent phosphatidate cytidylyltransferase catalyzes the conversion of PA into CDP-diacylglycerol. Fifth, CDP-diacylglycerol--glycerol-3-phosphate 3-phosphatidyltransferase synthesizes phosphatidylglycerophosphate (PGP). Sixth, phosphatidylglycerophosphatase and protein-tyrosine phosphatase dephosphorylates PGP to form phosphatidylglycerol (PG). Last, cardiolipin synthase catalyzes the synthesis of cardiolipin by transferring a phosphatidyl group from a second CDP-diacylglycerol to PG. It requires a divalent metal cation cofactor.

## Proteins
Glycerol-3-phosphate acyltransferase 1, mitochondrial (Gpam, Q61586); Phosphatidylglycerophosphatase and protein-tyrosine phosphatase 1 (Ptpmt1, Q66GT5); CDP-diacylglycerol--glycerol-3-phosphate 3-phosphatidyltransferase, mitochondrial (Pgs1, Q8BHF7); Phosphatidate cytidylyltransferase 2 (Cds2, Q99L43); 1-acyl-sn-glycerol-3-phosphate acyltransferase epsilon (Agpat5, Q9D1E8); Cardiolipin synthase (CMP-forming) (Crls1, Q80ZM8); Glycerol-3-phosphate dehydrogenase [NAD(+)], cytoplasmic (Gpd1, P13707)

## Metabolites
CDP-DG(18:1(9Z)/18:1(9Z)); CDP-DG(18:2(9Z,12Z)/22:6(4Z,7Z,10Z,13Z,16Z,19Z)); CL(18:1(9Z)/18:1(9Z)/18:2(9Z,12Z)/22:6(4Z,7Z,10Z,13Z,16Z,19Z)); Coenzyme A; Cytidine monophosphate; Cytidine triphosphate; Dihydroxyacetone phosphate; Glycerol 3-phosphate; Hydrogen Ion; LPA(18:1(9Z)/0:0); NAD; NADH; Oleoyl-CoA; PA(18:1(9Z)/18:1(9Z)); PG(18:1(9Z)/18:1(9Z)); PGP(18:1(9Z)/18:1(9Z)); Phosphate; Pyrophosphate; Water

## Reactions and transport
1. NADH + Dihydroxyacetone phosphate + Hydrogen Ion => NAD + Glycerol 3-phosphate; enzyme: Glycerol-3-phosphate dehydrogenase [NAD(+)], cytoplasmic (Gpd1)
2. Oleoyl-CoA + Glycerol 3-phosphate => Coenzyme A + LPA(18:1(9Z)/0:0); enzyme: Glycerol-3-phosphate acyltransferase 1, mitochondrial (Gpam)
3. LPA(18:1(9Z)/0:0) + Oleoyl-CoA => Coenzyme A + PA(18:1(9Z)/18:1(9Z)); enzyme: 1-acyl-sn-glycerol-3-phosphate acyltransferase epsilon (Agpat5)
4. Transport: PA(18:1(9Z)/18:1(9Z)) [Mitochondrial Outer Membrane] => PA(18:1(9Z)/18:1(9Z)) [Mitochondrial Inner Membrane]
5. Cytidine triphosphate + PA(18:1(9Z)/18:1(9Z)) => CDP-DG(18:1(9Z)/18:1(9Z)) + Pyrophosphate; enzyme: Phosphatidate cytidylyltransferase 2 (Cds2); EC 2.7.7.41
6. CDP-DG(18:1(9Z)/18:1(9Z)) + Glycerol 3-phosphate => Cytidine monophosphate + PGP(18:1(9Z)/18:1(9Z)); enzyme: CDP-diacylglycerol--glycerol-3-phosphate 3-phosphatidyltransferase, mitochondrial (Pgs1); EC 2.7.8.5
7. Water + PGP(18:1(9Z)/18:1(9Z)) => PG(18:1(9Z)/18:1(9Z)) + Phosphate; enzyme: Phosphatidylglycerophosphatase and protein-tyrosine phosphatase 1 (Ptpmt1)
8. PG(18:1(9Z)/18:1(9Z)) + CDP-DG(18:2(9Z,12Z)/22:6(4Z,7Z,10Z,13Z,16Z,19Z)) => Cytidine monophosphate + CL(18:1(9Z)/18:1(9Z)/18:2(9Z,12Z)/22:6(4Z,7Z,10Z,13Z,16Z,19Z)); enzyme: Cardiolipin synthase (CMP-forming) (Crls1)

## Linked pathways
Glycolysis via Dihydroxyacetone phosphate